AGORA2 Pseudomonas fragi F1794: Lipopolysaccharide biosynthesis
Organism: Pseudomonas fragi F1794
30 reactions and 18 genes.
Reactions are grouped by the subsystem they have in other AGORA2 strains.

- D-Arabinose 5-phosphate + H2O + Phosphoenolpyruvate ⇌ 3-Deoxy-D-manno-octulosonate 8-phosphate + phosphate in the cytoplasm. 3-deoxy-D-manno-octulosonic-acid 8-phosphate synthease, reversible (EC 2.5.1.55), encoded by CJU80_RS05805. MetaNetX MNXR3176.
- H2O + 3-Deoxy-D-manno-octulosonate 8-phosphate → 3-Deoxy-D-manno-2-octulosonate + phosphate in the cytoplasm. 3-deoxy-manno-octulosonate-8-phosphatase (EC 3.1.3.45), encoded by CJU80_RS06845. MetaNetX MNXR3175.
- CTP + 3-Deoxy-D-manno-2-octulosonate → CMP-3-deoxy-D-manno-octulosonate + Diphosphate in the cytoplasm. 3-deoxy-manno-octulosonate cytidylyltransferase (EC 2.7.7.38), encoded by CJU80_RS22265. MetaNetX MNXR69298.
- CMP-3-deoxy-D-manno-octulosonate + KDO-lipid IV(A) ⇌ CMP + H+ + KDO(2)-lipid IV(A) in the cytoplasm. 3-deoxy-D-manno-octulosonic acid transferase (EC 2.4.99.13), no gene assigned. MetaNetX MNXR3620.
- Dodecanoyl-ACP (n-C12:0ACP) + KDO(2)-lipid IV(A) → acyl carrier protein + KDO(2)-lipid IV(A) with laurate in the cytoplasm. Endotoxin Synthesis (lauroyl transferase) (EC 2.3.1.-), encoded by CJU80_RS03570 or CJU80_RS16370. MetaNetX MNXR37169.
- KDO(2)-lipid IV(A) with laurate + Myristoyl-ACP (n-C14:0ACP) → acyl carrier protein + KDO(2)-lipid (A) in the cytoplasm. Endotoxin Synthesis (myristoyl transferase) (EC 2.3.1.-), no gene assigned. MetaNetX MNXR26675.
- ADP-L-glycero-D-manno-heptose + KDO(2)-lipid (A) → ADP + H+ + heptosyl-kdo2-lipidA in the cytoplasm. heptosyltransferase I (LPS core synthesis) (EC 2.4.1.-), encoded by CJU80_RS00685. MetaNetX MNXR2941.
- ADP-L-glycero-D-manno-heptose + heptosyl-kdo2-lipidA → ADP + H+ + heptosyl-heptosyl-kdo2-lipidA in the cytoplasm. heptosyltransferase II (LPS core synthesis) (EC 2.4.1.-), encoded by CJU80_RS00690. MetaNetX MNXR2942.
- ATP + heptosyl-heptosyl-kdo2-lipidA → ADP + H+ + phospho-heptosyl-heptosyl-kdo2-lipidA in the cytoplasm. LPS heptose kinase I (LPS core synthesis) (EC 2.7.1.166), encoded by CJU80_RS00675. MetaNetX MNXR69227.
- ADP-L-glycero-D-manno-heptose + phospho-heptosyl-heptosyl-kdo2-lipidA → ADP + H+ + heptosyl-phospho-heptosyl-heptosyl-kdo2-lipidA in the cytoplasm. heptosyltransferase III (LPS core synthesis) (EC 2.4.1.-), no gene assigned. MetaNetX MNXR83108.
- ATP + heptosyl-phospho-heptosyl-heptosyl-kdo2-lipidA → ADP + H+ + phospho-heptosyl-phospho-heptosyl-heptosyl-kdo2-lipidA in the cytoplasm. LPS heptose kinase II (LPS core synthesis) (EC 2.7.1.167), no gene assigned. MetaNetX MNXR69228.
- CMP-3-deoxy-D-manno-octulosonate + phospho-heptosyl-phospho-heptosyl-heptosyl-kdo2-lipidA → CMP + H+ + kdo-phospho-heptosyl-phospho-heptosyl-heptosyl-kdo2-lipidA in the cytoplasm. 3-deoxy-D-manno-octulosonic acid transferase III (LPS core biosynthesis) (EC 2.4.99.12), no gene assigned. MetaNetX MNXR69478.
- dTDP-L-rhamnose + kdo-phospho-heptosyl-phospho-heptosyl-heptosyl-kdo2-lipidA → dTDP + H+ + inner core oligosaccharide lipid A (E coli) in the cytoplasm. rhamnosyltransferase I (LPS core biosynthesis) (EC 2.4.1.-), no gene assigned. MetaNetX MNXR94267.
- inner core oligosaccharide lipid A (E coli) + UDPglucose → glucosyl-inner core oligosaccharide lipid A + H+ + UDP in the cytoplasm. glucosyltransferase I (LPS core synthesis) (EC 2.4.1.-), encoded by CJU80_RS00680. MetaNetX MNXR94192.
- glucosyl-inner core oligosaccharide lipid A + UDPglucose → galactosyl-glucosyl-inner core oligosaccharide lipid A + H+ + UDP in the cytoplasm. galactosyltransferase I (LPS core synthesis) (EC 2.4.1.-), no gene assigned. MetaNetX MNXR69104.
- galactosyl-glucosyl-inner core oligosaccharide lipid A + UDPglucose → glucosyl-galactosyl-glucosyl-inner core oligosaccharide lipid A + H+ + UDP in the cytoplasm. glucosyltransferase II (LPS core synthesis) (EC 2.4.1.-), no gene assigned. MetaNetX MNXR69158.
- glucosyl-galactosyl-glucosyl-inner core oligosaccharide lipid A + UDPglucose → glucosyl-glucosyl-galactosyl-glucosyl-inner core oligosaccharide lipid A + H+ + UDP in the cytoplasm. glucosyltransferase III (LPS core synthesis) (EC 2.4.1.-), no gene assigned. MetaNetX MNXR69159.
- ADP-L-glycero-D-manno-heptose + glucosyl-glucosyl-galactosyl-glucosyl-inner core oligosaccharide lipid A → ADP + core oligosaccharide lipid A + H+ in the cytoplasm. heptosyltransferase IV (LPS core synthesis) (EC 2.4.1.56), no gene assigned. MetaNetX MNXR83109.
- CMP-3-deoxy-D-manno-octulosonate + 2,3,23-Tetrakis(beta-hydroxymyristoyl)-D-glucosaminyl-1,6-beta-D-glucosamine 1,4-bisphosphate → CMP + H+ + KDO-lipid IV(A) in the cytoplasm. 3-deoxy-D-manno-octulosonic acid transferase (EC 2.4.99.12), no gene assigned. MetaNetX MNXR3619.
- Sedoheptulose 7-phosphate ⇌ D-Glycero-D-manno-heptose 7-phosphate in the cytoplasm. sedoheptulose 7-phosphate isomerase (reversible) (EC 5.3.1.-), no gene assigned. MetaNetX MNXR19002.
- ATP + D-Glycero-D-manno-heptose 7-phosphate → ADP + D-Glycero-D-manno-heptose 1,7-bisphosphate + H+ in the cytoplasm. D-glycero-D-manno-heptose 7-phosphate kinase (EC 2.7.1.167, 2.7.7.70), no gene assigned. MetaNetX MNXR58824.
- D-Glycero-D-manno-heptose 1,7-bisphosphate + H2O → D-Glycero-D-manno-heptose 1-phosphate + phosphate in the cytoplasm. D-glycero-D-manno-heptose 1,7-bisphosphate phosphatase (EC 3.1.3.82, 3.1.3.83), encoded by CJU80_RS03590. MetaNetX MNXR2786.
- ATP + D-Glycero-D-manno-heptose 1-phosphate + H+ → ADP-D-glycero-D-manno-heptose + Diphosphate in the cytoplasm. D-glycero-D-manno-hepose 1-phosphate adenyltransferase (EC 2.7.1.167, 2.7.7.70), no gene assigned. MetaNetX MNXR74523.
- ADP-D-glycero-D-manno-heptose → ADP-L-glycero-D-manno-heptose in the cytoplasm. ADP-D-glycero-D-manno-heptose epimerase (EC 5.1.3.20), encoded by CJU80_RS13270. MetaNetX MNXR74422.
- dTDP-4-dehydro-6-deoxy-L-mannose(2-) + H+ + NADPH ⇌ dTDP-L-rhamnose + NADP+ in the cytoplasm. dTDP-4-dehydrorhamnose reductase, reversible (EC 1.1.1.133), encoded by CJU80_RS15725 or CJU80_RS01700. MetaNetX MNXR69950.
- H2O + UDP-3-O-(3-hydroxytetradecanoyl)-N-acetylglucosamine → Acetate + UDP-3-O-(3-hydroxytetradecanoyl)-D-glucosamine in the cytoplasm. UDP-3-O-acetylglucosamine deacetylase (EC 3.5.1.108), encoded by CJU80_RS07645. MetaNetX MNXR56025.
- (R)-3-Hydroxytetradecanoyl-[acyl-carrier protein] + UDP-3-O-(3-hydroxytetradecanoyl)-D-glucosamine → acyl carrier protein + H+ + UDP-2,3-bis(3-hydroxytetradecanoyl)glucosamine in the cytoplasm. UDP-3-O-(3-hydroxymyristoyl)glucosamine acyltransferase (EC 2.3.1.191), encoded by CJU80_RS05850. MetaNetX MNXR38093.
- 2,3-Bis(3-hydroxytetradecanoyl)-beta-D-glucosaminyl 1-phosphate + UDP-2,3-bis(3-hydroxytetradecanoyl)glucosamine → H+ + Lipid A Disaccharide + UDP in the cytoplasm. Lipid A disaccaride synthase (EC 2.4.1.182), encoded by CJU80_RS05835. MetaNetX MNXR55674.
- ATP + Lipid A Disaccharide → ADP + H+ + 2,3,23-Tetrakis(beta-hydroxymyristoyl)-D-glucosaminyl-1,6-beta-D-glucosamine 1,4-bisphosphate in the cytoplasm. Tetraacyldisaccharide 4kinase (EC 2.7.1.130), encoded by CJU80_RS22255. MetaNetX MNXR5010.
- H2O + UDP-2,3-bis(3-hydroxytetradecanoyl)glucosamine → 2 H+ + 2,3-Bis(3-hydroxytetradecanoyl)-beta-D-glucosaminyl 1-phosphate + UMP in the cytoplasm. UDP-sugar hydrolase (EC 3.6.1.45), encoded by CJU80_RS18520. MetaNetX MNXR5314.